ethylmalonyl-CoA pathway in an organism or community that the file does not name
Subsystem of AC (cumbof/muODE), a genome-scale metabolic model of an organism or community that the file does not name. It holds 33 reactions and 5 genes.

1. Succinyl-CoA:acetyl-CoA C-acyltransferase, EC 2.3.1.16, 2.3.1.9
   CoA + 3-Oxoadipyl-CoA -> Acetyl-CoA + Succinyl-CoA  (cytosol)
   Genes: CP102254_1_2108

2. Acetyl-CoA:acetyl-CoA C-acetyltransferase, EC 2.3.1.16, 2.3.1.9
   2 Acetyl-CoA <-> CoA + Acetoacetyl-CoA  (cytosol)
   Genes: CP102254_1_2108

3. (R)-3-Hydroxybutanoyl-CoA:NADP+ oxidoreductase, EC 1.1.1.36
   H+ + NADPH + Acetoacetyl-CoA -> NADP + (R)-3-Hydroxybutanoyl-CoA  (cytosol)
   Genes: CP102254_1_3121

4. (3R)-3-Hydroxybutanoyl-CoA hydro-lyase, EC 4.2.1.55
   (R)-3-Hydroxybutanoyl-CoA <-> H2O + Crotonyl-CoA  (cytosol)
   Genes: CP102254_1_1140 or CP102254_1_2107

5. (S)-3-Hydroxybutanoyl-CoA hydro-lyase, EC 4.2.1.55
   (S)-3-Hydroxybutyryl-CoA <-> H2O + Crotonyl-CoA  (cytosol)
   Genes: CP102254_1_1140 or CP102254_1_2107

6. rxn03874, EC 4.2.1.55
   H2O + H+ + Crotonyl-CoA <-> 3-Hydroxybutanoyl-CoA  (cytosol)
   Genes: CP102254_1_1140 or CP102254_1_2107

7. 3-Hydroxybutyryl-CoA-hydratase, EC 4.2.1.55
   H2O + H+ + Crotonyl-CoA <-> 3-Hydroxybutyryl-CoA  (cytosol)
   Genes: CP102254_1_1140 or CP102254_1_2107

8. (S)-3-Hydroxybutanoyl-CoA:NADP+ oxidoreductase, EC 1.1.1.157
   2 H+ + NADPH + Acetoacetyl-CoA -> NADP + 3-Hydroxybutanoyl-CoA  (cytosol)
   Genes: CP102254_1_2106 or CP102254_1_3121

9. 3_Hydroxybutyryl_CoA_reductase, EC 1.1.1.36
   NAD + M_3_Hydroxybutyryl_CoA <-> 2 H+ + NADH + Acetoacetyl-CoA  (cytosol)
   Genes: CP102254_1_3121

10. acetyl-CoA:propanoyl-CoA 2-C-acetyltransferase, EC 2.3.1.16, 2.3.1.9
   Acetyl-CoA + Propionyl-CoA <-> CoA + 2-Methylacetoacetyl-CoA  (cytosol)
   Genes: CP102254_1_2108

11. butanoyl-CoA:acetyl-CoA C-butanoyltransferase, EC 2.3.1.16, 2.3.1.9
   Acetyl-CoA + Butyryl-CoA <-> CoA + 3-Oxohexanoyl-CoA  (cytosol)
   Genes: CP102254_1_2108

12. (3R)-3-Hydroxyacyl-CoA:NADP+ oxidoreductase, EC 1.1.1.36
   H+ + NADPH + 3-Oxohexanoyl-CoA <-> NADP + (R)-Hydroxyhexanoyl-CoA  (cytosol)
   Genes: CP102254_1_3121

13. Octanoyl-CoA:acetyl-CoA C-acyltransferase, EC 2.3.1.16, 2.3.1.9
   Acetyl-CoA + Octanoyl-CoA <-> CoA + 3-Oxodecanoyl-CoA  (cytosol)
   Genes: CP102254_1_2108

14. (3R)-3-Hydroxyacyl-CoA:NADP+ oxidoreductase, EC 1.1.1.36
   H+ + NADPH + 3-Oxodecanoyl-CoA <-> NADP + (R)-Hydroxydecanoyl-CoA  (cytosol)
   Genes: CP102254_1_3121

15. myristoyl-CoA:acetylCoA C-myristoyltransferase, EC 2.3.1.16, 2.3.1.9
   Acetyl-CoA + Myristoyl-CoA <-> CoA + 3-Oxopalmitoyl-CoA  (cytosol)
   Genes: CP102254_1_2108

16. Decanoyl-CoA:acetyl-CoA C-acyltransferase, EC 2.3.1.16, 2.3.1.9
   Acetyl-CoA + Decanoyl-CoA <-> CoA + 3-Oxododecanoyl-CoA  (cytosol)
   Genes: CP102254_1_2108

17. (R)-Hydroxyacyl-CoA:NADP oxidoreductase, EC 1.1.1.36
   H+ + NADPH + 3-Oxododecanoyl-CoA <-> NADP + (R)-3-Hydroxydodecanoyl-CoA  (cytosol)
   Genes: CP102254_1_3121

18. Hexanoyl-CoA:acetyl-CoA C-acyltransferase, EC 2.3.1.16, 2.3.1.9
   Acetyl-CoA + Hexanoyl-CoA <-> CoA + 3-Oxooctanoyl-CoA  (cytosol)
   Genes: CP102254_1_2108

19. (3R)-3-Hydroxyacyl-CoA:NADP+ oxidoreductase, EC 1.1.1.36
   H+ + NADPH + 3-Oxooctanoyl-CoA <-> NADP + (R)-Hydroxyoctanoyl-CoA  (cytosol)
   Genes: CP102254_1_3121

20. rxn03796, EC 2.3.1.16, 2.3.1.9
   CoA + Benzoyl acetyl-CoA <-> H+ + Acetyl-CoA + Benzoyl-CoA  (cytosol)
   Genes: CP102254_1_2108

21. Acyl-CoA:acetyl-CoA C-acyltransferase, EC 2.3.1.16, 2.3.1.9
   Acetyl-CoA + Acyl-CoA <-> CoA + 3-Oxoacyl-CoA  (cytosol)
   Genes: CP102254_1_2108

22. (3R)-3-Hydroxyacyl-CoA:NADP+ oxidoreductase, EC 1.1.1.36
   NADP + (R)-3-Hydroxyacyl-CoA <-> H+ + NADPH + 3-Oxoacyl-CoA  (cytosol)

23. Lauroyl-CoA:acetyl-CoA C-acyltransferase, EC 2.3.1.16, 2.3.1.9
   Acetyl-CoA + Lauroyl-CoA <-> CoA + 3-Oxotetradecanoyl-CoA  (cytosol)
   Genes: CP102254_1_2108

24. (3R)-3-Hydroxyacyl-CoA:NADP+ oxidoreductase, EC 1.1.1.36
   H+ + NADPH + 3-Oxotetradecanoyl-CoA <-> NADP + (R)-3-hydroxytetradecanoyl-coa  (cytosol)
   Genes: CP102254_1_3121

25. rxn07681, EC 2.3.1.16, 2.3.1.9
   Acetyl-CoA + OPC6-CoA <-> CoA + 3-Oxo-OPC8-CoA  (cytosol)
   Genes: CP102254_1_2108

26. rxn07685, EC 2.3.1.16, 2.3.1.9
   Acetyl-CoA + OPC4-CoA <-> CoA + 3-Oxo-OPC6-CoA  (cytosol)
   Genes: CP102254_1_2108

27. rxn07689, EC 2.3.1.16, 2.3.1.9
   Acetyl-CoA + (+)-7-Isojasmonic acid CoA <-> CoA + 3-Oxo-OPC4-CoA  (cytosol)
   Genes: CP102254_1_2108

28. rxn07727, EC 2.3.1.16, 2.3.1.9
   Acetyl-CoA + (4Z,7Z,10Z,13Z,16Z,19Z)-Docosahexaenoyl-CoA <-> CoA + (6Z,9Z,12Z,15Z,18Z,21Z)-3-Oxotetracosahexa-6,9,12,15,18,21-enoyl-CoA  (cytosol)
   Genes: CP102254_1_2108

29. rxn07743, EC 2.3.1.16, 2.3.1.9
   Acetyl-CoA + (4Z,7Z,10Z,13Z,16Z)-Docosapentaenoyl-CoA <-> CoA + (6Z,9Z,12Z,15Z,18Z)-3-Oxotetracosapenta-6,9,12,15,18-enoyl-CoA  (cytosol)
   Genes: CP102254_1_2108

30. 7-methyl-3-oxo-6-octenoyl-CoA:acetyl-CoA C-acyltransferase, EC 2.3.1.16, 2.3.1.9
   CoA + 7-Methyl-3-oxo-6-octenoyl-CoA <-> Acetyl-CoA + 5-Methylhex-4-enoyl-CoA  (cytosol)
   Genes: CP102254_1_2108

31. 3-methylcrotonyl-CoA:acetyl-CoA C-acyltransferase, EC 2.3.1.16, 2.3.1.9
   CoA + 5-Methyl-3-oxo-4-hexenoyl-CoA <-> H+ + Acetyl-CoA + Dimethylacryloyl-CoA  (cytosol)
   Genes: CP102254_1_2108

32. acetyl-CoA C-acyltransferase, putative / 3-ketoacyl-CoA thiolase, putative, EC 2.3.1.16, 2.3.1.9
   CoA + 3alpha,7alpha-Dihydroxy-5beta-24-oxocholestanoyl-CoA -> Propionyl-CoA + Chenodeoxyglycocholoyl-CoA  (cytosol)
   Genes: CP102254_1_2108

33. 3-ketoacyl-CoA thiolase, EC 2.3.1.16, 2.3.1.9
   CoA + 3-Oxostearoyl-CoA -> H+ + Acetyl-CoA + Palmitoyl-CoA  (cytosol)
   Genes: CP102254_1_2108